One subsystem of AGORA2 Staphylococcus epidermidis NIH05003, a genome-scale metabolic model of Staphylococcus epidermidis NIH05003, version 2.01: 7 reactions and 4 genes.

- 5-Aminosalicylic Acid (Mesalamine) [extracellular space] + Acetyl-CoA [cytosol] -> N-Acetyl-5-Aminosalicylic Acid [extracellular space] + CoA [cytosol]. 5-aminosalicylic acid acetylation, encoded by 1155133.3.1498_49.peg.
- O2 [extracellular space] + R788 (Fostamatinib) [extracellular space] -> CO2 [extracellular space] + H+ [cytosol] + phosphate [cytosol] + R406 [extracellular space]. Glycerone Phosphate Phosphohydrolase (Fostamatinib), encoded by 1155133.3.1566.peg.
- Chloramphenicol + H+ + NADPH <-> H2O + NADP+ + Nitrosochloramphenicol in the cytosol. Chloramphenicol Microbiota nitroreduction, encoded by 1155133.3.1679.peg.
- Clonazepam + 3 H+ + 3 NADPH <-> 7-Aminoclonazepam + 2 H2O + 3 NADP+ in the cytosol. Clonazepam Microbiota nitroreduction, encoded by 1155133.3.1679.peg.
- Gemcitabine + H2O + H+ -> 2,2-Difluorodeoxyuridine + Ammonium in the cytosol. Cytidine Deaminase (Gemcitabine), encoded by 1155133.3.941.peg.
- Acetyl-CoA [cytosol] + Isoniazid [extracellular space] <-> N-Acetylisoniazid [extracellular space] + CoA [cytosol]. 5-aminosalicylic acid acetylation, encoded by 1155133.3.1498_49.peg.
- 3 H+ + 3 NADPH + Nitrazepam, Benzalin, Neozepam <-> 7-Amino Nitrozepam + 2 H2O + 3 NADP+ in the cytosol. Nitrazepam Microbiota nitroreduction, encoded by 1155133.3.1679.peg.

Subsystem: Drug metabolism